Path2Models BMID000000141473: Carbon fixation in photosynthetic organisms
Organism: Shigella dysenteriae serotype 1 (strain Sd197)
19 reactions and 45 genes.
The model assigns no subsystems; reactions are grouped by the KEGG pathway of their KEGG reaction, so a group may be only a fragment of its pathway. Arrows are two-way because the pipeline did not curate directions.

reaction | equation | compartment | EC | gene rule | PMID
D-fructose-1,6-bisphosphate D-glyceraldehyde-3-phosphate-lyase (glycerone-phosphate-forming) | D-fructofuranose 1,6-bisphosphate(4-) <=> D-glyceraldehyde 3-phosphate + glycerone phosphate | intracellular | 4.1.2.13 | SDY_2270 or SDY_3157 or SDY_4132 or MetaCyc_GJEW_1619_MONOMER or MetaCyc_GJEW_2436_MONOMER or MetaCyc_GJEW_2266_MONOMER or MetaCyc_GJEW_3153_MONOMER | -
D-glyceraldehyde-3-phosphate:NAD+ oxidoreductase (phosphorylating) | H(+) + NADH(2-) + 3-phosphonato-D-glyceroyl phosphate(4-) <=> D-glyceraldehyde 3-phosphate + NAD(+) + phosphate | intracellular | 1.2.1.12, 1.2.1.13, 1.2.1.59 | SDY_1488 or MetaCyc_GJEW_1484_MONOMER | -
D-glyceraldehyde-3-phosphate aldose-ketose-isomerase | glycerone phosphate <=> D-glyceraldehyde 3-phosphate | intracellular | 5.3.1.1 | SDY_3826 or MetaCyc_GJEW_3822_MONOMER | -
Sedoheptulose-7-phosphate:D-glyceraldehyde-3-phosphate glycolaldehyde transferase | sedoheptulose 7-phosphate(2-) + D-glyceraldehyde 3-phosphate <=> D-xylulose 5-phosphate(2-) + D-ribose 5-phosphate | intracellular | 2.2.1.1 | SDY_3141 or MetaCyc_GJEW_3137_MONOMER | -
D-ribose-5-phosphate aldose-ketose-isomerase | D-ribulose 5-phosphate(2-) <=> D-ribose 5-phosphate | intracellular | 5.3.1.20, 5.3.1.6 | SDY_3168 or MetaCyc_GJEW_3164_MONOMER | -
D-Ribulose-5-phosphate 3-epimerase | D-xylulose 5-phosphate(2-) <=> D-ribulose 5-phosphate(2-) | intracellular | 5.1.3.1 | SDY_3693 or MetaCyc_GJEW_3689_MONOMER | -
D-Fructose 6-phosphate:D-glyceraldehyde-3-phosphate glycolaldehyde transferase | D-xylulose 5-phosphate(2-) + D-erythrose 4-phosphate(2-) <=> D-glyceraldehyde 3-phosphate + beta-D-fructofuranose 6-phosphate(2-) | intracellular | 2.2.1.1 | SDY_3141 or MetaCyc_GJEW_3137_MONOMER | -
D-glyceraldehyde-3-phosphate:NADP+ oxidoreductase (phosphorylating) | H(+) + 3-phosphonato-D-glyceroyl phosphate(4-) + NADPH <=> NADP(+) + D-glyceraldehyde 3-phosphate + phosphate | intracellular | 1.2.1.13, 1.2.1.59 | SDY_1488 or MetaCyc_GJEW_1484_MONOMER | -
(S)-Malate:NADP+ oxidoreductase(oxaloacetate-decarboxylating) | CO(2) + pyruvate + NADPH <=> NADP(+) + (S)-malate | intracellular | 1.1.1.38, 1.1.1.39, 1.1.1.40, 4.1.1.3 | SDY_2645 or MetaCyc_GJEW_2641_MONOMER | -
(S)-malate:NAD+ oxidoreductase | H(+) + NADH(2-) + oxaloacetate <=> NAD(+) + (S)-malate | intracellular | 1.1.1.299, 1.1.1.37, 1.1.1.38 | SDY_3412 or MetaCyc_GJEW_3408_MONOMER | -
(S)-malate:NAD+ oxidoreductase (decarboxylating) | NAD(+) + (S)-malate <=> NADH(2-) + CO(2) + pyruvate | intracellular | 1.1.1.38, 1.1.1.39, 1.1.1.40, 4.1.1.3 | SDY_2645 or MetaCyc_GJEW_2641_MONOMER or MetaCyc_GJEW_776_MONOMER or MetaCyc_GJEW_1166_MONOMER or MetaCyc_GJEW_1708_MONOMER or MetaCyc_GJEW_2380_MONOMER or MetaCyc_GJEW_2726_MONOMER or MetaCyc_GJEW_2812_MONOMER or MetaCyc_GJEW_3026_MONOMER or MetaCyc_GJEW_3263_MONOMER or MetaCyc_GJEW_3909_MONOMER or MetaCyc_GJEW_4592_MONOMER | -
ATP:oxaloacetate carboxy-lyase (transphosphorylating;phosphoenolpyruvate-forming) | CO(2) + ADP + phosphoenolpyruvate <=> ATP + oxaloacetate | intracellular | 4.1.1.49 | SDY_3673 or SDY_3791 or MetaCyc_GJEW_3669_MONOMER | -
L-Aspartate:2-oxoglutarate aminotransferase | oxaloacetate + L-glutamate <=> 2-oxoglutarate + L-aspartate(1-) | intracellular | 2.6.1.1 | SDY_2329 or MetaCyc_GJEW_2482_MONOMER | -
L-Alanine:2-oxoglutarate aminotransferase | pyruvate + L-glutamate <=> 2-oxoglutarate + L-alanine zwitterion | intracellular | 2.6.1.2 | SDY_2486 or MetaCyc_GJEW_2482_MONOMER | -
phosphate:oxaloacetate carboxy-lyase (adding phosphate;phosphoenolpyruvate-forming) | H(+) + oxaloacetate + phosphate <=> CO(2) + H2O + phosphoenolpyruvate | intracellular | 4.1.1.31 | SDY_3791 or SDY_3673 | -
(S)-malate:NADP+ oxidoreductase | H(+) + oxaloacetate + NADPH <=> NADP(+) + (S)-malate | intracellular | 1.1.1.299, 1.1.1.82 | SDY_3412 | -
D-Fructose-1,6-bisphosphate 1-phosphohydrolase | H2O + D-fructofuranose 1,6-bisphosphate(4-) <=> beta-D-fructofuranose 6-phosphate(2-) + phosphate | intracellular | 3.1.3.11 | SDY_3819 or SDY_4250 or SDY_1816 or SDY_3831 or MetaCyc_GJEW_3815_MONOMER or MetaCyc_GJEW_4246_MONOMER | -
Sedoheptulose 1,7-bisphosphate D-glyceraldehyde-3-phosphate-lyase | D-erythrose 4-phosphate(2-) + glycerone phosphate <=> sedoheptulose 1,7-bisphosphate(4-) | intracellular | 4.1.2.-, 4.1.2.13 | SDY_2270 or SDY_3157 or SDY_4132 | -
ATP:3-phospho-D-glycerate 1-phosphotransferase | 3-phosphonato-D-glyceroyl phosphate(4-) + ADP <=> 3-phospho-D-glycerate + ATP | intracellular | 2.7.2.3 | SDY_3156 or MetaCyc_GJEW_3152_MONOMER | -

Genes: SDY_2270, SDY_3157, SDY_4132, MetaCyc_GJEW_1619_MONOMER, MetaCyc_GJEW_2436_MONOMER, MetaCyc_GJEW_2266_MONOMER, MetaCyc_GJEW_3153_MONOMER, SDY_1488, MetaCyc_GJEW_1484_MONOMER, SDY_3826, MetaCyc_GJEW_3822_MONOMER, SDY_3819, SDY_4250, SDY_1816, SDY_3831, MetaCyc_GJEW_3815_MONOMER, MetaCyc_GJEW_4246_MONOMER, SDY_3156, MetaCyc_GJEW_3152_MONOMER, SDY_3673, SDY_3791, MetaCyc_GJEW_3669_MONOMER, SDY_3412, MetaCyc_GJEW_3408_MONOMER, SDY_3141, MetaCyc_GJEW_3137_MONOMER, SDY_3168, MetaCyc_GJEW_3164_MONOMER, SDY_3693, MetaCyc_GJEW_3689_MONOMER, SDY_2329, MetaCyc_GJEW_2482_MONOMER, SDY_2486, SDY_2645, MetaCyc_GJEW_2641_MONOMER, MetaCyc_GJEW_776_MONOMER, MetaCyc_GJEW_1166_MONOMER, MetaCyc_GJEW_1708_MONOMER, MetaCyc_GJEW_2380_MONOMER, MetaCyc_GJEW_2726_MONOMER, MetaCyc_GJEW_2812_MONOMER, MetaCyc_GJEW_3026_MONOMER, MetaCyc_GJEW_3263_MONOMER, MetaCyc_GJEW_3909_MONOMER, MetaCyc_GJEW_4592_MONOMER